Organism: Burkholderia cepacia GG4
Category: Metabolite Pathway / Metabolic
Propagated by homology from SMP0653536

## Summary
The metabolism of 1-Acyl-sn-glycero-3-phosphoethanolamine compounds represents a tightly coordinated sequence of biosynthetic and degradative processes that connect lipid metabolism with central carbon pathways such as glycolysis. The pathway typically begins with the formation of glycerol 3-phosphate, generated through the NADPH-dependent reduction of dihydroxyacetone phosphate (DHAP) by glycerol-3-phosphate dehydrogenase, linking the lipid pathway to glycolytic intermediates. This glycerol 3-phosphate then serves as a foundational scaffold for phospholipid biosynthesis. In the first acylation step, glycerol-3-phosphate acyltransferase transfers an acyl group from a corresponding acyl-CoA (such as lauroyl-, myristoyl-, or palmitoyl-CoA) to the sn-1 position, producing a lysophosphatidic acid (LysoPA) species. A second acyl chain, typically unsaturated, is added at the sn-2 position by 1-acylglycerol-3-phosphate O-acyltransferase, forming a fully acylated phosphatidic acid (PA). This PA is then activated by CDP-diglyceride synthetase using cytidine triphosphate (CTP) to yield CDP-diacylglycerol (CDP-DG), a key intermediate in the biosynthesis of phospholipids. Through the action of phosphatidylserine synthase, L-serine is incorporated to form phosphatidylserine (PS), which is subsequently decarboxylated by phosphatidylserine decarboxylase to produce phosphatidylethanolamine (PE). This PE can then undergo N-acylation of its ethanolamine headgroup, catalyzed by phospholipase A1, which transfers an additional acyl group (often saturated) from an acyl-CoA to form 1-Acyl-sn-glycero-3-phosphoethanolamine (N-acyl-PE). At this point, the N-acyl-PE molecule may function as a membrane-associated signaling or structural lipid. However, it can also be routed back into central metabolism. Glycerophosphoryl diester phosphodiesterase hydrolyzes the compound to yield 1-acyl-sn-glycerol 3-phosphate, ethanolamine, and a proton. The liberated ethanolamine is further catabolized by ethanolamine ammonia-lyase, which converts it into acetaldehyde and ammonia. Acetaldehyde is then oxidized by acetaldehyde dehydrogenase in the presence of NAD⁺ and Coenzyme A to form acetyl-CoA, a core metabolic intermediate that feeds directly into the TCA cycle or glycolysis via the acetyl-CoA.

Pathway: 2-Acyl-sn-glycero-3-phosphoglycerol (N-C16:0) metabolism (SMP0695127)